One subsystem of SRR9222209.asm1 (Gibbons-Lab/2021_microbiome_course_data), a genome-scale metabolic model of an organism or community that the file does not name: 8 reactions and 3 genes.
The model file names no subsystems; reactions are grouped by the subsystem or pathway that their identifiers have in BiGG, VMH, KEGG or MetaCyc, so a group may be only a fragment of its pathway.

reaction | equation | compartment | EC | gene rule | PMID
CHOLINE-SULFATASE-RXN | Choline sulfate + H2O → Choline + H+ + Sulfate | cytosol | 3.1.6.6 | k141_103_22 | -
Carnitine 3 dehydrogenase | L-Carnitine + NAD+ → 3 dehydrocarnitine + H+ + NADH | cytosol | - | - | -
3 oxoacid CoA transferase  Succinyl CoA dehydrocarnitine | 3 dehydrocarnitine + Succinyl-CoA → 3 dehydrocarnitine coenzyme A + Succinate | cytosol | - | - | -
Glycine betaine CoA C acetyltransferase | CoA + 3 dehydrocarnitine coenzyme A ⇌ Acetyl-CoA + Glycine betaine coenzyme A | cytosol | - | - | -
Glycine betaine CoA thioesterase | Glycine betaine coenzyme A + H2O → CoA + Glycine betaine + H+ | cytosol | - | - | -
Glycine betaine demethylase | Glycine betaine + H2O + O2 → N,N-Dimethylglycine + Formaldehyde + Hydrogen peroxide | cytosol | - | k141_105_3 | -
Dimethylglycine dehydrogenase | N,N-Dimethylglycine + H2O + NAD+ ⇌ Formaldehyde + H+ + NADH + Sarcosine | cytosol | - | - | -
Sarcosine oxidase  tetrahydrofolate dependent | O2 + Sarcosine + 5,6,7,8-Tetrahydrofolate → Glycine + Hydrogen peroxide + 5,10-Methylenetetrahydrofolate | cytosol | - | k141_93_6 | -

Genes: k141_103_22, k141_105_3, k141_93_6

Subsystem: Alternate Carbon and Nitrogen source, Amines and Polyamines Metabolism